One subsystem of ccme_p (ZOROLOLO/Chroococcidiopsis_GEM), a genome-scale metabolic model of an organism or community that the file does not name: 6 reactions and 20 genes.

1. carbonate hydro-lyase (carbon-dioxide-forming), EC 4.2.1.1
   H+ + H2CO3 <=> H2O + CO2  (cytosol)
   Genes: (NZ_CP083761_1_1700 or NZ_CP083761_1_4737) and (NZ_CP083761_1_1701 or NZ_CP083761_1_1702 or NZ_CP083761_1_3059 or NZ_CP083761_1_3061 or NZ_CP083761_1_3891 or NZ_CP083761_1_544 or NZ_CP083761_1_886 or NZ_CP083761_1_887) and NZ_CP083761_1_2305 and (NZ_CP083761_1_2972 or NZ_CP083761_1_4738) and NZ_CP083761_1_4635 and NZ_CP083761_1_4739
   KEGG R00132, R10092; MetaNetX MNXR100482

2. 3-Hydroxypropionyl-CoA hydro-lyase, EC 4.2.1.17
   3-Hydroxypropanoyl-CoA <=> H2O + Acrylyl-CoA  (cytosol)
   Genes: NZ_CP083761_1_3066
   KEGG R03045; MetaNetX MNXR100691

3. Acetyl-CoA carbon-dioxide ligase, EC 2.1.3.15
   Acetyl-CoA + carboxybiotin => Malonyl-CoA + BIOT  (cytosol)
   Genes: NZ_CP083761_1_2890 and NZ_CP083761_1_3666

4. 3-hydroxypropionate:NADP+ oxidoreductase, EC 1.1.1.298
   H+ + NADPH + 3-Oxopropanoate => NADP + Hydracrylic acid  (cytosol)
   Genes: NZ_CP083761_1_465

5. biotin-carboxyl-carrier-protein:carbon-dioxide ligase (ADP-forming), EC 6.3.4.14
   ATP + H2CO3 + Holo-[carboxylase] => Phosphate + H+ + ADP + Carboxybiotin-carboxyl-carrier protein  (cytosol)
   Genes: NZ_CP083761_1_1294
   KEGG R04385; MetaNetX MNXR96330

6. Acetyl-CoA:carbon-dioxide ligase (ADP-forming), EC 2.1.3.15
   Acetyl-CoA + Carboxybiotin-carboxyl-carrier protein => Malonyl-CoA + Holo-[carboxylase]  (cytosol)
   Genes: NZ_CP083761_1_2890 and NZ_CP083761_1_3666
   KEGG R04386; MetaNetX MNXR95220

Genes: NZ_CP083761_1_1700, NZ_CP083761_1_4737, NZ_CP083761_1_1701, NZ_CP083761_1_1702, NZ_CP083761_1_3059, NZ_CP083761_1_3061, NZ_CP083761_1_3891, NZ_CP083761_1_544, NZ_CP083761_1_886, NZ_CP083761_1_887, NZ_CP083761_1_2305, NZ_CP083761_1_2972, NZ_CP083761_1_4738, NZ_CP083761_1_4635, NZ_CP083761_1_4739, NZ_CP083761_1_3066, NZ_CP083761_1_2890, NZ_CP083761_1_3666, NZ_CP083761_1_1294, NZ_CP083761_1_465

Subsystem: glyoxylate assimilation